One subsystem of Path2Models BMID000000142059, a genome-scale metabolic model of Pseudomonas putida ND6: 12 reactions and 10 genes.
The model assigns no subsystems; reactions are grouped by the KEGG pathway of their KEGG reaction, so a group may be only a fragment of its pathway. Arrows are two-way because the pipeline did not curate directions.

1. 3-fluorocatechol:oxygen 1,2-oxidoreductase, EC 1.13.11.1
   2 H(+) + 2-fluoromuconate <-> dioxygen + 3-fluorocatechol  (intracellular)
   Genes: YSA_09465 or YSA_10654
   KEGG R08114

2. 3-fluorocyclohexadiene-cis,cis-1,2-diol-1-carboxylate:NAD+oxidoreductase (decarboxylating), EC 1.3.1.25
   H(+) + NAD(+) + 3-Fluorocyclohexadiene-cis,cis-1,2-diol-1-carboxylate <-> H(+) + NADH(2-) + CO(2) + 3-fluorocatechol  (intracellular)
   Genes: YSA_10652
   KEGG R08111

3. 4-fluorocyclohexadiene-cis,cis-1,2-diol-1-carboxylate:NAD+oxidoreductase (decarboxylating), EC 1.3.1.25
   H(+) + NAD(+) + 4-Fluorocyclohexadiene-cis,cis-1,2-diol-1-carboxylate <-> H(+) + NADH(2-) + CO(2) + 4-Fluorocatechol  (intracellular)
   Genes: YSA_10652
   KEGG R08113

4. 5-Fluorocyclohexadiene-cis,cis-1,2-diol-1-carboxylate:NAD+oxidoreductase (decarboxylating), EC 1.3.1.25
   H(+) + NAD(+) + 5-Fluorocyclohexadiene-cis,cis-1,2-diol-1-carboxylate <-> H(+) + NADH(2-) + CO(2) + 4-Fluorocatechol  (intracellular)
   Genes: YSA_10652
   KEGG R08112

5. 4-fluorocatechol:oxygen 1,2-oxidoreductase, EC 1.13.11.1
   2 H(+) + 3-Fluoro-cis,cis-muconate <-> dioxygen + 4-Fluorocatechol  (intracellular)
   Genes: YSA_09465 or YSA_10654
   KEGG R08115

6. 3-fluorobenzoate,NADH:oxygen oxidoreductase (1,2-hydroxylating), EC 1.14.12.10
   H(+) + NADH(2-) + dioxygen + 3-fluorobenzoate <-> NAD(+) + 5-Fluorocyclohexadiene-cis,cis-1,2-diol-1-carboxylate  (intracellular)
   Genes: YSA_10646 or YSA_10647 or YSA_10649
   KEGG R08109

7. 4-fluorobenzoate,NADH:oxygen oxidoreductase (1,2-hydroxylating), EC 1.14.12.10
   H(+) + NADH(2-) + dioxygen + 4-fluorobenzoate <-> NAD(+) + 4-Fluorocyclohexadiene-cis,cis-1,2-diol-1-carboxylate  (intracellular)
   Genes: YSA_10646 or YSA_10647 or YSA_10649
   KEGG R08110

8. 2-fluorobenzoate,NADH:oxygen oxidoreductase (1,2-hydroxylating), EC 1.14.12.10
   H(+) + NADH(2-) + dioxygen + 2-fluorobenzoate <-> NAD(+) + 2-Fluorocyclohexadiene-cis,cis-1,2-diol-1-carboxylate  (intracellular)
   Genes: YSA_10646 or YSA_10647 or YSA_10649
   KEGG R08100

9. 2-fluorobenzoate,NADH:oxygen oxidoreductase (1,2-hydroxylating), EC 1.14.12.10
   H(+) + NADH(2-) + dioxygen + 2-fluorobenzoate <-> NAD(+) + 6-Fluorocyclohexadiene-cis,cis-1,2-diol-1-carboxylate  (intracellular)
   Genes: YSA_10646 or YSA_10647 or YSA_10649
   KEGG R08101

10. 3-fluorobenzoate,NADH:oxygen oxidoreductase (1,2-hydroxylating), EC 1.14.12.10
   H(+) + NADH(2-) + dioxygen + 3-fluorobenzoate <-> NAD(+) + 3-Fluorocyclohexadiene-cis,cis-1,2-diol-1-carboxylate  (intracellular)
   Genes: YSA_10646 or YSA_10647 or YSA_10649
   KEGG R08108

11. 4-fluoromuconolactone lyase (decyclizing), EC 5.5.1.1
   H(+) + 3-Fluoro-cis,cis-muconate <-> 4-Fluoromuconolactone  (intracellular)
   Genes: YSA_09461 or YSA_10925
   KEGG R08116

12. 3,5-dibromo-4-hydroxybenzamide hydro-lyase (nitrile-forming), EC 4.2.1.84
   H2O + 3,5-dibromo-4-oxidobenzonitrile(1-) <-> 3,5-Dibromo-4-hydroxybenzamide  (intracellular)
   Genes: YSA_10156 or YSA_10157
   KEGG R07780

Genes: YSA_09465, YSA_10654, YSA_10646, YSA_10647, YSA_10649, YSA_10652, YSA_09461, YSA_10925, YSA_10156, YSA_10157

Subsystem: Fluorobenzoate degradation